# Cardiolipin Biosynthesis CL(i-14:0/i-13:0/a-21:0/18:2(9Z,11Z))[rac] (SMP0558578)

Organism: Bos taurus
Category: Metabolite Pathway / Metabolic
Propagated by homology from SMP0386235

## Description
Cardiolipin (CL) is an important component of the inner mitochondrial membrane where it constitutes about 20% of the total lipid composition. It is essential for the optimal function of numerous enzymes that are involved in mitochondrial energy metabolism (Wikipedia). Cardiolipin biosynthesis occurs mainly in the mitochondria, but there also exists an alternative synthesis route for CDP-diacylglycerol that takes place in the endoplasmic reticulum. This second route may supplement this pathway. All membrane-localized enzymes are coloured dark green in the image. First, dihydroxyacetone phosphate (or glycerone phosphate) from glycolysis is used by the cytosolic enzyme glycerol-3-phosphate dehydrogenase [NAD(+)] to synthesize sn-glycerol 3-phosphate. Second, the mitochondrial outer membrane enzyme glycerol-3-phosphate acyltransferase esterifies an acyl-group to the sn-1 position of sn-glycerol 3-phosphate to form 1-acyl-sn-glycerol 3-phosphate (lysophosphatidic acid or LPA). Third, the enzyme 1-acyl-sn-glycerol-3-phosphate acyltransferase converts LPA into phosphatidic acid (PA or 1,2-diacyl-sn-glycerol 3-phosphate) by esterifying an acyl-group to the sn-2 position of the glycerol backbone. PA is then transferred to the inner mitochondrial membrane to continue cardiolipin synthesis. Fourth, magnesium-dependent phosphatidate cytidylyltransferase catalyzes the conversion of PA into CDP-diacylglycerol. Fifth, CDP-diacylglycerol--glycerol-3-phosphate 3-phosphatidyltransferase synthesizes phosphatidylglycerophosphate (PGP). Sixth, phosphatidylglycerophosphatase and protein-tyrosine phosphatase dephosphorylates PGP to form phosphatidylglycerol (PG). Last, cardiolipin synthase catalyzes the synthesis of cardiolipin by transferring a phosphatidyl group from a second CDP-diacylglycerol to PG. It requires a divalent metal cation cofactor.

## Proteins
Glycerol-3-phosphate dehydrogenase [NAD(+)], cytoplasmic (GPD1, Q5EA88); Glycerol-3-phosphate dehydrogenase [NAD(+)], cytoplasmic (GPD1, Q2HJE6); Phosphatidate cytidylyltransferase 2 (CDS2, A0JNC1); CDP-diacylglycerol--glycerol-3-phosphate 3-phosphatidyltransferase, mitochondrial (PGS1, Q2KJ28); Glycerol-3-phosphate acyltransferase; 1-Acyl-sn-glycerol-3-phosphate acyltransferase epsilon; Phosphatidylglycerophosphatase and protein-tyrosine phosphatase 1; Cardiolipin synthase

## Genes in the diagram
GPAM, AGPAT4, PTPMT1, CRLS1

## Metabolites
CDP-DG(a-21:0/18:2(9Z,11Z)); CDP-DG(i-14:0/i-13:0); Coenzyme A; Cytidine monophosphate; Cytidine triphosphate; Dihydroxyacetone phosphate; Glycerol 3-phosphate; Hydrogen Ion; Isotetradecanoyl-CoA; Isotridecanoyl-CoA; LysoPA(i-14:0/0:0); NAD; NADH; PA(i-14:0/i-13:0); PG(16:0/16:0); PGP(i-14:0/i-13:0); Phosphate; Pyrophosphate; Water

## Reactions among these elements
1. Dihydroxyacetone phosphate + NADH => Glycerol 3-phosphate + NAD; enzyme: Glycerol-3-phosphate dehydrogenase [NAD(+)], cytoplasmic (GPD1)
2. Isotetradecanoyl-CoA + Glycerol 3-phosphate => Coenzyme A + LysoPA(i-14:0/0:0); enzyme: Glycerol-3-phosphate acyltransferase
3. LysoPA(i-14:0/0:0) + Isotridecanoyl-CoA => PA(i-14:0/i-13:0) + Coenzyme A; enzyme: 1-Acyl-sn-glycerol-3-phosphate acyltransferase epsilon
4. Cytidine triphosphate + PA(i-14:0/i-13:0) => Pyrophosphate + CDP-DG(i-14:0/i-13:0); enzyme: Phosphatidate cytidylyltransferase 2
5. CDP-DG(i-14:0/i-13:0) + Glycerol 3-phosphate => PGP(i-14:0/i-13:0) + Cytidine monophosphate; enzyme: CDP-diacylglycerol--glycerol-3-phosphate 3-phosphatidyltransferase, mitochondrial

## References
PMID 16305752, PMID 16276094, PMID 19393038